Lysine degradation - Ochrobactrum sp. EEELCW01
KEGG pathway ocl00310
Organism: Ochrobactrum sp. EEELCW01 (Prokaryotes > Bacteria > Alphaproteobacteria > Ochrobactrum)
Projected from a reference pathway through KEGG orthologs, so not all of it need apply to this organism.
Class: Metabolism > Amino acid metabolism

Lysine degradation, bacteria, L-lysine => D-lysine => succinate (module M00960, partly present):
Step 1: L-Lysine <=> D-Lysine (R00460, EC 5.1.1.10). Catalysed by amino-acid racemase: GTN27_02495.
Step 2: D-Lysine <=> 6-Amino-2-oxohexanoate (R13034). Catalysed by D-lysine oxidase: GTN27_16880.
Step 3: 6-Amino-2-oxohexanoate => Delta1-Piperideine-2-carboxylate. 6-Amino-2-oxohexanoate <=> Delta1-Piperideine-2-carboxylate + H2O (R04175). Non-enzymatic.
Step 4: Delta1-Piperideine-2-carboxylate => L-Pipecolate. L-Pipecolate + NADP+ <=> Delta1-Piperideine-2-carboxylate + NADPH + H+ (R02203, EC 1.5.1.21). Catalysed by delta1-piperideine-2-carboxylate reductase: GTN27_20270.
Step 5: L-Pipecolate => (S)-2,3,4,5-Tetrahydropyridine-2-carboxylate. (S)-2,3,4,5-Tetrahydropyridine-2-carboxylate <=> L-Pipecolate (R08414). Catalysed by L-pipecolate oxidase: GTN27_09035.
Step 6: (S)-2,3,4,5-Tetrahydropyridine-2-carboxylate => L-2-Aminoadipate 6-semialdehyde. Reaction R02317. No gene is listed for this step.
Step 7: L-2-Aminoadipate 6-semialdehyde <=> L-2-Aminoadipate (R13037). Catalysed by L-aminoadipate-semialdehyde dehydrogenase: GTN27_09050.
Step 8: L-2-Aminoadipate <=> 2-Oxoadipate. Reaction R01939. No gene is listed for this step.
Step 9: 2-Oxoadipate => (R)-2-Hydroxyglutarate. 2-Oxoadipate + Oxygen <=> (R)-2-Hydroxyglutarate + CO2 (R13011, EC 1.13.11.93). Catalysed by 2-oxoadipate dioxygenase/decarboxylase: GTN27_09045.
Step 10: (R)-2-Hydroxyglutarate => 2-Oxoglutarate. Reaction R13036. No gene is listed for this step.
Step 11: 2-Oxoglutarate => Succinate. Reaction R12216. No gene is listed for this step.

Further reactions:
  5-Oxopentanoate <=> Glutarate. 5-Oxopentanoate + NAD+ + H2O <=> Glutarate + NADH + H+ (R02401, EC 1.2.1.20). Catalysed by succinate-semialdehyde dehydrogenase / glutarate-semialdehyde dehydrogenase: GTN27_09960, GTN27_12980.
  (S)-2-Hydroxyglutarate => 2-Oxoglutarate. (S)-2-Hydroxyglutarate + Quinone <=> 2-Oxoglutarate + Hydroquinone (R12217, EC 1.1.5.13). Catalysed by (S)-2-hydroxyglutarate dehydrogenase: lhgO (GTN27_09825).
  Glutarate => Glutaryl-CoA. Glutarate + Succinyl-CoA <=> Glutaryl-CoA + Succinate (R13035, EC 2.8.3.-). Catalysed by glutaryl-CoA transferase: GTN27_05880.
  Glutaryl-CoA => Crotonoyl-CoA. Glutaryl-CoA + Electron-transferring flavoprotein <=> Crotonoyl-CoA + Reduced electron-transferring flavoprotein + CO2 (R02488, EC 1.3.8.6). Catalysed by glutaryl-CoA dehydrogenase: GTN27_05875.
  Crotonoyl-CoA => (S)-3-Hydroxybutanoyl-CoA. (S)-3-Hydroxybutanoyl-CoA <=> Crotonoyl-CoA + H2O (R03026, EC 4.2.1.17). Catalysed by enoyl-CoA hydratase: GTN27_12640; 3-hydroxyacyl-CoA dehydrogenase / enoyl-CoA hydratase / 3-hydroxybutyryl-CoA epimerase: GTN27_15000.
  (S)-3-Hydroxybutanoyl-CoA <=> Acetoacetyl-CoA. (S)-3-Hydroxybutanoyl-CoA + NAD+ <=> Acetoacetyl-CoA + NADH + H+ (R01975, EC 1.1.1.35). Catalysed by 3-hydroxyacyl-CoA dehydrogenase / enoyl-CoA hydratase / 3-hydroxybutyryl-CoA epimerase: GTN27_15000.
  Acetoacetyl-CoA => Acetyl-CoA. 2 Acetyl-CoA <=> CoA + Acetoacetyl-CoA (R00238, EC 2.3.1.9). Catalysed by acetyl-CoA C-acetyltransferase: GTN27_10615, GTN27_14995, GTN27_19205.
  [Dihydrolipoyllysine-residue succinyltransferase] S-glutaryldihydrolipoyllysine => Glutaryl-CoA. Glutaryl-CoA + Enzyme N6-(dihydrolipoyl)lysine <=> CoA + [Dihydrolipoyllysine-residue succinyltransferase] S-glutaryldihydrolipoyllysine (R02571, EC 2.3.1.61). Catalysed by 2-oxoglutarate dehydrogenase E2 component (dihydrolipoamide succinyltransferase): odhB (GTN27_11645).
  Enzyme N6-(dihydrolipoyl)lysine => Enzyme N6-(lipoyl)lysine. Enzyme N6-(dihydrolipoyl)lysine + NAD+ <=> Enzyme N6-(lipoyl)lysine + NADH + H+ (R07618, EC 1.8.1.4). Catalysed by dihydrolipoyl dehydrogenase: GTN27_11625, lpdA (GTN27_17615), lpdA (GTN27_06455).
  5-Aminopentanal => 5-Aminopentanoate. 5-Aminopentanal + NAD+ + H2O <=> 5-Aminopentanoate + NADH + H+ (R12215, EC 1.2.1.19). Catalysed by aminobutyraldehyde dehydrogenase: GTN27_21960.
  D-Lysine <=> 6-Amino-2-oxohexanoate. D-Lysine + 2-Oxo acid <=> 6-Amino-2-oxohexanoate + D-Amino acid (R02851, EC 2.6.1.21). Catalysed by D-alanine transaminase: GTN27_09210, GTN27_17575.
  4-Trimethylammoniobutanal => 4-Trimethylammoniobutanoate. 4-Trimethylammoniobutanal + NAD+ + H2O <=> 4-Trimethylammoniobutanoate + NADH + H+ (R03283, EC 1.2.1.3). Catalysed by aldehyde dehydrogenase (NAD+): GTN27_09870, GTN27_16515, GTN27_20605.

Compounds on the reference map, across all species:
Acetyl-CoA; 2-Oxoglutarate; Glycine; Succinate; L-Lysine; Thiamin diphosphate; Butanoyl-CoA; Acetoacetate; 2-Oxoadipate; Acetoacetyl-CoA; L-Pipecolate; 5-Aminopentanoate; N6-(L-1,3-Dicarboxypropyl)-L-lysine; (S)-2,3,4,5-Tetrahydropyridine-2-carboxylate; Carnitine; Glutarate; Glutaryl-CoA; D-Lysine; Crotonoyl-CoA; L-2-Aminoadipate; 5-Aminopentanamide; (R)-2-Hydroxyglutarate; (3S)-3,6-Diaminohexanoate; (S)-3-Hydroxybutanoyl-CoA; 4-Trimethylammoniobutanal; 4-Trimethylammoniobutanoate; (3S,5S)-3,5-Diaminohexanoate; Procollagen 5-hydroxy-L-lysine; (3S)-3-Hydroxy-N6,N6,N6-trimethyl-L-lysine; Cadaverine; Protein lysine; N6-Acetyl-L-lysine; 5-Acetamidopentanoate; (S)-2-Hydroxyglutarate; 6-Amino-2-oxohexanoate; 5-Oxopentanoate; 5-Phosphooxy-L-lysine; (S)-5-Amino-3-oxohexanoic acid; N6,N6,N6-Trimethyl-L-lysine; D-Lysopine; L-2-Aminoadipate 6-semialdehyde; Delta1-Piperideine-2-carboxylate; 5-(D-Galactosyloxy)-L-lysine-procollagen; (2R,5S)-2,5-Diaminohexanoate; L-3-Aminobutyryl-CoA; Protein N6-methyl-L-lysine; Protein N6,N6-dimethyl-L-lysine; Protein N6,N6,N6-trimethyl-L-lysine; 6-Acetamido-2-oxohexanoate; 2-Amino-5-oxohexanoate; [Dihydrolipoyllysine-residue succinyltransferase] S-glutaryldihydrolipoyllysine; 5-Aminopentanal; Enzyme N6-(lipoyl)lysine; Enzyme N6-(dihydrolipoyl)lysine; L-Hydroxylysine; 4-Carboxy-1-hydroxybutyryl-ThPP

Related pathways:
  Citrate cycle (TCA cycle); Lysine biosynthesis; Biotin metabolism
